Cardiolipin Biosynthesis CL(i-15:0/16:0/17:0/i-21:0) (SMP0315871)

Organism: Mus musculus
Category: Metabolite Pathway / Metabolic

Description
Cardiolipin (CL) is an important component of the inner mitochondrial membrane where it constitutes about 20% of the total lipid composition. It is essential for the optimal function of numerous enzymes that are involved in mitochondrial energy metabolism (Wikipedia). Cardiolipin biosynthesis occurs mainly in the mitochondria, but there also exists an alternative synthesis route for CDP-diacylglycerol that takes place in the endoplasmic reticulum. This second route may supplement this pathway. All membrane-localized enzymes are coloured dark green in the image. First, dihydroxyacetone phosphate (or glycerone phosphate) from glycolysis is used by the cytosolic enzyme glycerol-3-phosphate dehydrogenase [NAD(+)] to synthesize sn-glycerol 3-phosphate. Second, the mitochondrial outer membrane enzyme glycerol-3-phosphate acyltransferase esterifies an acyl-group to the sn-1 position of sn-glycerol 3-phosphate to form 1-acyl-sn-glycerol 3-phosphate (lysophosphatidic acid or LPA). Third, the enzyme 1-acyl-sn-glycerol-3-phosphate acyltransferase converts LPA into phosphatidic acid (PA or 1,2-diacyl-sn-glycerol 3-phosphate) by esterifying an acyl-group to the sn-2 position of the glycerol backbone. PA is then transferred to the inner mitochondrial membrane to continue cardiolipin synthesis. Fourth, magnesium-dependent phosphatidate cytidylyltransferase catalyzes the conversion of PA into CDP-diacylglycerol. Fifth, CDP-diacylglycerol--glycerol-3-phosphate 3-phosphatidyltransferase synthesizes phosphatidylglycerophosphate (PGP). Sixth, phosphatidylglycerophosphatase and protein-tyrosine phosphatase dephosphorylates PGP to form phosphatidylglycerol (PG). Last, cardiolipin synthase catalyzes the synthesis of cardiolipin by transferring a phosphatidyl group from a second CDP-diacylglycerol to PG. It requires a divalent metal cation cofactor.

References
PMID 3027100, PMID 3755721, PMID 3015943, PMID 1721057, PMID 16682971, PMID 16141072